One subsystem of The Consensus Genome-Scale Metabolic Model of Yeast (hongzhonglu/digital_cell_course), a genome-scale metabolic model of Saccharomyces cerevisiae S288C: 32 reactions and 7 genes.

1. glycogen vacuolar 'transport' via autophagy
   glycogen [cytoplasm] -> glycogen [vacuole]
   Evidence: PMID 11486014

2. L-aspartate transport
   H+ [vacuole] + L-aspartate [vacuole] -> H+ [cytoplasm] + L-aspartate [cytoplasm]
   Genes: AVT6
   Evidence: PMID 11274162

3. L-glutamate transport
   H+ [vacuole] + L-glutamate [vacuole] -> H+ [cytoplasm] + L-glutamate [cytoplasm]
   Genes: AVT6
   Evidence: PMID 11274162

4. L-isoleucine transport
   L-isoleucine [vacuole] <-> L-isoleucine [cytoplasm]
   Genes: ATG22
   Evidence: PMID 17021250

5. L-leucine transport, vacuoluar
   L-leucine [vacuole] <-> L-leucine [cytoplasm]
   Genes: ATG22
   Evidence: PMID 17021250

6. L-tyrosine transport
   L-tyrosine [vacuole] <-> L-tyrosine [cytoplasm]
   Genes: ATG22
   Evidence: PMID 17021250

7. putrescine transport
   H+ [vacuole] + putrescine [cytoplasm] <-> H+ [cytoplasm] + putrescine [vacuole]
   Genes: TPO1 or TPO4
   Evidence: PMID 11171066

8. spermidine transport
   H+ [vacuole] + spermidine [cytoplasm] <-> H+ [cytoplasm] + spermidine [vacuole]
   Genes: TPO1 or TPO4
   Evidence: PMID 11171066

9. spermine transport
   H+ [vacuole] + spermine [cytoplasm] <-> H+ [cytoplasm] + spermine [vacuole]
   Genes: TPO2 or TPO1 or TPO4 or TPO3
   Evidence: PMID 11171066

10. H+ diffusion
   H+ [cytoplasm] <-> H+ [vacuole]

11. trehalose vacuolar transport
   trehalose [cytoplasm] <-> trehalose [vacuole]

12. water diffusion
   H2O [cytoplasm] <-> H2O [vacuole]

13. Calcium-transporting ATPase 2 (EC 3.6.3.8) (Vacuolar Ca(2+)-ATPase)
   H2O [vacuole] + Ca(2+) [cytoplasm] + ATP [vacuole] -> H+ [vacuole] + phosphate [vacuole] + Ca(2+) [vacuole] + ADP [vacuole]
   Genes: PMC1
   Note: added after new annotation (PR #142)

14. L-alanyl-L-glutamate transport in via proton symport
   H+ [cytoplasm] + Ala-Glu [cytoplasm] <-> H+ [vacuole] + Ala-Glu [vacuole]
   Note: added after the Biolog update (PR #149); rhea:35131;Ala-Glu_N Source

15. Ala-Thr transport via proton symport
   H+ [cytoplasm] + Ala-Thr [cytoplasm] <-> H+ [vacuole] + Ala-Thr [vacuole]
   Note: added after the Biolog update (PR #149); Ala-Thr_N Source

16. Gly-Met transport via proton symport
   H+ [cytoplasm] + Gly-Met [cytoplasm] <-> H+ [vacuole] + Gly-Met [vacuole]
   Note: added after the Biolog update (PR #149); seed:rxn12552;Gly-Met_N Source

17. Gly-Gln transport via proton symport
   H+ [cytoplasm] + Gly-Gln [cytoplasm] <-> H+ [vacuole] + Gly-Gln [vacuole]
   Note: added after the Biolog update (PR #149); seed:rxn12555;Gly-Gln_N Source

18. Ala-Gln transport via proton symport
   H+ [cytoplasm] + Ala-Gln [cytoplasm] <-> H+ [vacuole] + Ala-Gln [vacuole]
   Note: added after the Biolog update (PR #149); seed:rxn12568;Ala-Gln_N Source

19. Ala-His transport via proton symport
   H+ [cytoplasm] + Ala-His [cytoplasm] <-> H+ [vacuole] + Ala-His [vacuole]
   Note: added after the Biolog update (PR #149); seed:rxn12594;Ala-His_N Source

20. ala-L-asp-L transport via proton symport
   H+ [cytoplasm] + Ala-Asp [cytoplasm] <-> H+ [vacuole] + Ala-Asp [vacuole]
   Note: added after the Biolog update (PR #149); seed:rxn12628;Ala-Asp_N Source

21. Gly-Glu transport via proton symport (cytosol to vacuole)
   H+ [cytoplasm] + Gly-Glu [cytoplasm] <-> H+ [vacuole] + Gly-Glu [vacuole]
   Note: added after the Biolog update (PR #149); Gly-Glu_N Source

22. L-methionine transport, vacuoluar
   L-methionine [cytoplasm] <-> L-methionine [vacuole]
   Note: added after the Biolog update (PR #149); L-methionine_N Source

23. L-threonine transport, vacuoluar
   L-threonine [cytoplasm] <-> L-threonine [vacuole]
   Note: added after the Biolog update (PR #149); L-threonine_N Source

24. Met-Ala transport via proton symport (cytosol to vacuole)
   H+ [cytoplasm] + Met-Ala [cytoplasm] <-> H+ [vacuole] + Met-Ala [vacuole]
   Note: added after the Biolog update (PR #149); Met-Ala_N Source

25. Ala-Leu transport via proton symport (cytosol to vacuole)
   H+ [cytoplasm] + Ala-Leu [cytoplasm] <-> H+ [vacuole] + Ala-Leu [vacuole]
   Note: added after the Biolog update (PR #149); Ala-Leu_N Source

26. L-alanylglycine transport via proton antiport
   H+ [cytoplasm] + Ala-Gly [cytoplasm] <-> H+ [vacuole] + Ala-Gly [vacuole]
   Note: added after the Biolog update (PR #149); seed:rxn12625;Ala-Gly_N Source

27. Gly-Asn transport via proton symport
   H+ [cytoplasm] + Gly-Asn [cytoplasm] <-> H+ [vacuole] + Gly-Asn [vacuole]
   Note: added after the Biolog update (PR #149); Gly-Asn_N Source

28. L-alanine transport in via proton symport
   H+ [cytoplasm] + L-alanine [cytoplasm] <-> H+ [vacuole] + L-alanine [vacuole]
   Note: added after the Biolog update (PR #149); rhea:29443;L-alanine_N Source

29. Glycine transport (vacuole)
   H+ [cytoplasm] + L-glycine [cytoplasm] <-> H+ [vacuole] + L-glycine [vacuole]
   Note: added after the Biolog update (PR #149); rhea:28899;L-glycine_N Source

30. ATP transport, EC 2.7.4.6
   ATP [cytoplasm] + ADP [vacuole] <-> ADP [cytoplasm] + ATP [vacuole]
   Note: added after Gapfilling (PR #185); rhea:34999; unknown transporter

31. D-mannose 6-phosphate transport
   D-mannose 6-phosphate [cytoplasm] <-> D-mannose 6-phosphate [vacuole]
   Note: added after Gapfilling (PR #185); seed:rxn08880; unknown transporter

32. polyphosphate transport, v-c
   H+ [vacuole] + polyphosphate [vacuole] <-> H+ [cytoplasm] + polyphosphate [cytoplasm]
   Note: Volatile esters and polyphosphate curation (PR #337)

Subsystem: Transport [c, v]